Phospholipid Biosynthesis CL(15:0cycw5/19:0cycw7/18:1(9Z)/18:1(9Z)) (SMP0001212, PW001196)

Organism: Escherichia coli
Category: Metabolic

Steps:
1. Dihydroxyacetone phosphate + Hydrogen Ion + NADPH => NADP + Glycerol 3-phosphate; catalysed by glycerol-3-phosphate dehydrogenase (aerobic) (gpsA); EC 1.1.1.94
2. Acyl carrier protein (acpP) + Glycerol 3-phosphate => Acyl carrier protein (acpP) + LPA(18:1(9Z)/0:0); catalysed by Glycerol-3-phosphate acyltransferase (plsB)
3. LPA(18:1(9Z)/0:0) + Stearoyl-CoA => Coenzyme A + DG(19:1(9Z)/18:1(9Z)/0:0); catalysed by 1-acyl-sn-glycerol-3-phosphate acyltransferase (plsC)
4. Cytidine triphosphate + Hydrogen Ion + DG(19:1(9Z)/18:1(9Z)/0:0) => CDP-DG(19:1(9Z)/18:1(9Z)) + Pyrophosphate; catalysed by Phosphatidate cytidylyltransferase (cdsA)
5. CDP-DG(19:1(9Z)/18:1(9Z)) + Glycerol 3-phosphate => Cytidine monophosphate + Hydrogen Ion + PGP(18:1(9Z)/18:1(9Z)); catalysed by CDP-diacylglycerol--glycerol-3-phosphate 3-phosphatidyltransferase (pgsA)
6. Water + PGP(18:1(9Z)/18:1(9Z)) => PG(18:1(9Z)/18:1(9Z)) + Phosphate; catalysed by phosphatidylglycerophosphatase (pgpB, pgpA)
7. 2 PG(18:1(9Z)/18:1(9Z)) => Glycerol + CL(18:1(9Z)/18:1(9Z)/18:1(9Z)/18:1(9Z)); catalysed by cardiolipin synthase (clsB, clsA); EC 2.7.8.-
8. CDP-DG(19:1(9Z)/18:1(9Z)) + L-Serine => Cytidine monophosphate + Hydrogen Ion + PS(19:iso/18:1(9Z)); catalysed by CDP-diacylglycerol--serine O-phosphatidyltransferase (pssA)
9. Acyl carrier protein (acpP) + LPA(18:1(9Z)/0:0) => Acyl carrier protein (acpP) + DG(19:1(9Z)/18:1(9Z)/0:0); catalysed by 1-acyl-sn-glycerol-3-phosphate acyltransferase (plsC)
10. Octadecenoyl-CoA (N-C18:1CoA) + Glycerol 3-phosphate => Coenzyme A + LPA(18:1(9Z)/0:0); catalysed by Glycerol-3-phosphate acyltransferase (plsB)
11. Hydrogen ion + PS(15:0/19:iso) => PE(15:0/19:iso) + Carbon dioxide; catalysed by Phosphatidylserine decarboxylase proenzyme (psd)
12. PG(18:1(9Z)/18:1(9Z)) + PE(15:0/19:iso) => Ethanolamine + CL(15:0cyclo/19:0cycv8c/18:1(9Z)/18:1(9Z)); catalysed by cardiolipin synthase c (clsC); EC 2.7.8.-

Linked pathways:
glycolysis and pyruvate dehydrogenase (SMP00807)

Proteins:
1-acyl-sn-glycerol-3-phosphate acyltransferase (plsC, P26647); Cardiolipin synthase (clsA, P0A6H8); Glycerol-3-phosphate dehydrogenase [NAD(P)+] (gpsA, P0A6S7); Phosphatidylglycerophosphatase A (pgpA, P18200); CDP-diacylglycerol--serine O-phosphatidyltransferase (pssA, P23830); Putative cardiolipin synthase ybhO (clsB, P0AA84); Acyl carrier protein (acpP, P0A6A8); Glycerol-3-phosphate acyltransferase (plsB, P0A7A7); CDP-diacylglycerol--glycerol-3-phosphate 3-phosphatidyltransferase (pgsA, P0ABF8); cardiolipin synthase c (clsC, P75919); Phosphatidate cytidylyltransferase (cdsA, P0ABG1); Phosphatidylserine decarboxylase proenzyme (psd, P0A8K1); Phosphatidylglycerophosphatase B (pgpB, P0A924)

Metabolites:
CDP-DG(19:1(9Z)/18:1(9Z)); CL(15:0cyclo/19:0cycv8c/18:1(9Z)/18:1(9Z)); CL(18:1(9Z)/18:1(9Z)/18:1(9Z)/18:1(9Z)); Carbon dioxide; Coenzyme A; Cytidine monophosphate; Cytidine triphosphate; DG(19:1(9Z)/18:1(9Z)/0:0); Dihydroxyacetone phosphate; Ethanolamine; Glycerol; Glycerol 3-phosphate; Hydrogen Ion; Hydrogen ion; L-Serine; LPA(18:1(9Z)/0:0); NADP; NADPH; Octadecenoyl-CoA (N-C18:1CoA); PE(15:0/19:iso); PG(18:1(9Z)/18:1(9Z)); PGP(18:1(9Z)/18:1(9Z)); PS(15:0/19:iso); PS(19:iso/18:1(9Z)); Phosphate; Pyrophosphate; Stearoyl-CoA; Water

Summary:
Phospholipids are membrane components in E. coli. The major phospholipids of E. coli are phosphatidylethanolamine, phosphatidylglycerol, and cardiolipin. All phospholipids contain sn-glycerol-3-phosphate esterified with fatty acids at the sn-1 and sn-2 positions. The reaction starts from a glycerone phosphate (dihydroxyacetone phosphate) produced in glycolysis. The glycerone phosphate is transformed into an sn-glycerol 3-phosphate (glycerol 3 phosphate) by NADPH-driven glycerol-3-phosphate dehydrogenase. sn-Glycerol 3-phosphate is transformed to a 1-acyl-sn-glycerol 3-phosphate (lysophosphatidic acid). This can be achieved by an sn-glycerol-3-phosphate acyltransferase that interacts either with a long-chain acyl-CoA or with an acyl-[acp]. The 1-acyl-sn-glycerol 3-phosphate is transformed into a 1,2-diacyl-sn-glycerol 3-phosphate (phosphatidic acid) through a 1-acylglycerol-3-phosphate O-acyltransferase. This compound is then converted into a CPD-diacylglycerol through a CTP phosphatidate cytididyltransferase. CPD-diacylglycerol can be transformed either into an L-1-phosphatidylserine or an L-1-phosphatidylglycerol-phosphate through a phosphatidylserine synthase or a phosphatidylglycerophosphate synthase, respectively. The L-1-phosphatidylserine transforms into L-1-phosphatidylethanolamine through a phosphatidylserine decarboxylase. On the other hand, L-1-phosphatidylglycerol-phosphate gets transformed into an L-1-phosphatidyl-glycerol through a phosphatidylglycerophosphatase. These 2 products combine to produce a cardiolipin and an ethanolamine. The L-1 phosphatidyl-glycerol can also interact with cardiolipin synthase resulting in a glycerol and a cardiolipin.

References:
PMID 26443744